Murein Biosynthesis in an organism or community that the file does not name
Subsystem of SRR9220722.asm1 (Gibbons-Lab/2021_microbiome_course_data), a genome-scale metabolic model of an organism or community that the file does not name. It holds 15 reactions and 19 genes.
The model file names no subsystems; reactions are grouped by the subsystem or pathway that their identifiers have in BiGG, VMH, KEGG or MetaCyc, so a group may be only a fragment of its pathway.

1. Murein polymerizing transglycosylase (MPTG)
   2 Undecaprenyl-diphospho-N-acetylmuramoyl-(N-acetylglucosamine)-L-ala-D-glu-meso-2,6-diaminopimeloyl-D-ala-D-ala [cytosol] -> 2 H+ [cytosol] + Two linked disacharide pentapeptide murein units (uncrosslinked, middle of chain) [periplasm] + 2 Undecaprenyl diphosphate [cytosol]
   Genes: k141_169_249 or k141_169_312 or k141_1_71 or k141_59_161 or (k141_169_312 and k141_177_17) or (k141_177_17 and k141_1_71) or (k141_177_17 and k141_59_161) or (k141_128_191 and k141_169_254 and k141_177_17) or (k141_169_254 and k141_169_312 and k141_177_17) or (k141_169_254 and k141_177_17 and k141_1_71) or (k141_169_254 and k141_177_17 and k141_59_161)

2. Murein crosslinking transpeptidase 1A:(A2pm->D-ala) (periplasm) (MCTP1App)
   Two linked disacharide pentapeptide murein units (uncrosslinked, middle of chain) -> D-Alanine + Two disacharide linked murein units, pentapeptide crosslinked tetrapeptide (A2pm->D-ala) (middle of chain)  (periplasm)
   Genes: k141_169_249 or k141_169_312 or k141_57_155 or k141_59_161 or (k141_169_249 and k141_169_312 and k141_57_155) or (k141_169_249 and k141_57_155 and k141_59_161)

3. Murein D,D-carboxypeptidase (murein5px4p) (periplasm) (MDDCP1pp), EC 3.4.16.4
   H2O + Two disacharide linked murein units, pentapeptide crosslinked tetrapeptide (A2pm->D-ala) (middle of chain) -> D-Alanine + Two disacharide linked murein units, tetrapeptide corsslinked tetrapeptide (A2pm->D-ala) (middle of chain)  (periplasm)
   Genes: k141_105_119 or k141_106_9 or k141_128_165 or k141_159_70 or k141_229_40 or k141_57_158

4. Murein L,D-carboxypeptidase (murein5px4p) (periplasm) (MLDCP1App), EC 3.4.17.13
   H2O + Two disacharide linked murein units, pentapeptide crosslinked tetrapeptide (A2pm->D-ala) (middle of chain) -> D-Alanyl-D-alanine + Two disacharide linked murein units, tripeptide crosslinked tetrapeptide (A2pm->D-ala) (middle of chain)  (periplasm)
   Genes: k141_166_380 or k141_166_67 or k141_229_127 or k141_229_15 or k141_63_18

5. Murein crosslinking transpeptidase 1B:(A2pm->A2pm) (periplasm) (MCTP1Bpp)
   Two linked disacharide pentapeptide murein units (uncrosslinked, middle of chain) -> D-Alanyl-D-alanine + Two disacharide linked murein units, pentapeptide corsslinked tripeptide (A2pm->A2pm) (middle of chain)  (periplasm)
   Genes: k141_166_67 or k141_169_312 or k141_229_127 or k141_57_155 or k141_59_161

6. Murein L,D-carboxypeptidase (murein5px3p) (periplasm) (MLDCP3App), EC 3.4.17.13
   H2O + Two disacharide linked murein units, pentapeptide corsslinked tripeptide (A2pm->A2pm) (middle of chain) -> D-Alanyl-D-alanine + Two disacharide linked murein units, tripeptide crosslinked tripeptide (A2pm->A2pm) (middle of chain)  (periplasm)
   Genes: k141_166_380 or k141_166_67 or k141_229_127 or k141_229_15 or k141_63_18

7. Murein D,D-carboxypeptidase (murein5p5p) (periplasm) (MDDCP3pp), EC 3.4.16.4
   H2O + Two linked disacharide pentapeptide murein units (uncrosslinked, middle of chain) -> D-Alanine + Two linked disacharide pentapeptide and tetrapeptide murein units (uncrosslinked, middle of chain)  (periplasm)
   Genes: k141_105_119 or k141_106_9 or k141_128_165 or k141_159_70 or k141_229_40 or k141_57_158

8. Murein D,D-carboxypeptidase (murein5p4p) (periplasm) (MDDCP4pp), EC 3.4.16.4
   H2O + Two linked disacharide pentapeptide and tetrapeptide murein units (uncrosslinked, middle of chain) -> D-Alanine + Two linked disacharide tetrapeptide murein units (uncrosslinked, middle of chain)  (periplasm)
   Genes: k141_105_119 or k141_106_9 or k141_128_165 or k141_159_70 or k141_229_40 or k141_57_158

9. Murein L,D-carboxypeptidase (murein4p4p) (periplasm) (MLDCP1Bpp), EC 3.4.17.13
   H2O + Two linked disacharide tetrapeptide murein units (uncrosslinked, middle of chain) -> D-Alanine + Two linked disacharide tetrapeptide and tripeptide murein units (uncrosslinked, middle of chain)  (periplasm)
   Genes: k141_166_380 or k141_166_67 or k141_229_127 or k141_229_15 or k141_63_18

10. Murein L,D-carboxypeptidase (murein4p3p) (periplasm) (MLDCP2Bpp), EC 3.4.17.13
   H2O + Two linked disacharide tetrapeptide and tripeptide murein units (uncrosslinked, middle of chain) -> D-Alanine + Two linked disacharide tripeptide murein units (uncrosslinked, middle of chain)  (periplasm)
   Genes: k141_166_380 or k141_166_67 or k141_229_127 or k141_229_15 or k141_63_18

11. Murein L,D-carboxypeptidase (murein5p5p) (periplasm) (MLDCP2App), EC 3.4.17.13
   H2O + Two linked disacharide pentapeptide murein units (uncrosslinked, middle of chain) -> D-Alanyl-D-alanine + Two linked disacharide pentapeptide and tripeptide murein units (uncrosslinked, middle of chain)  (periplasm)
   Genes: k141_166_380 or k141_166_67 or k141_229_127 or k141_229_15 or k141_63_18

12. Murein D,D-carboxypeptidase (murein5p3p) (periplasm) (MDDCP5pp), EC 3.4.16.4
   H2O + Two linked disacharide pentapeptide and tripeptide murein units (uncrosslinked, middle of chain) -> D-Alanine + Two linked disacharide tetrapeptide and tripeptide murein units (uncrosslinked, middle of chain)  (periplasm)
   Genes: k141_105_119 or k141_106_9 or k141_128_165 or k141_159_70 or k141_229_40 or k141_57_158

13. Murein polymerizing transglycosylase 2 (three linked units) (MPTG2)
   Two linked disacharide pentapeptide murein units (uncrosslinked, middle of chain) [periplasm] + Undecaprenyl-diphospho-N-acetylmuramoyl-(N-acetylglucosamine)-L-ala-D-glu-meso-2,6-diaminopimeloyl-D-ala-D-ala [cytosol] -> H+ [cytosol] + Three linked disacharide pentapeptide murein units (uncrosslinked, middle of chain) [periplasm] + Undecaprenyl diphosphate [cytosol]
   Genes: k141_169_312 or k141_1_71 or k141_59_161 or (k141_169_312 and k141_177_17) or (k141_177_17 and k141_1_71) or (k141_177_17 and k141_59_161) or (k141_128_191 and k141_169_254 and k141_177_17) or (k141_169_254 and k141_169_312 and k141_177_17) or (k141_169_254 and k141_177_17 and k141_1_71) or (k141_169_254 and k141_177_17 and k141_59_161)

14. Murein crosslinking transpeptidase 1A:(A2pm->D-ala) (periplasm) (MCTP2App)
   Three linked disacharide pentapeptide murein units (uncrosslinked, middle of chain) -> 2 D-Alanine + Three disacharide linked murein units (pentapeptide crosslinked tetrapeptide (A2pm->D-ala) tetrapeptide corsslinked tetrapeptide (A2pm->D-ala)) (middle of chain)  (periplasm)
   Genes: k141_169_249 or k141_169_312 or k141_57_155 or k141_59_161 or (k141_169_249 and k141_169_312 and k141_57_155) or (k141_169_249 and k141_57_155 and k141_59_161)

15. Murein D,D-carboxypeptidase (murein5px4px4p) (periplasm) (MDDCP2pp), EC 3.4.16.4
   H2O + Three disacharide linked murein units (pentapeptide crosslinked tetrapeptide (A2pm->D-ala) tetrapeptide corsslinked tetrapeptide (A2pm->D-ala)) (middle of chain) -> D-Alanine + Three disacharide linked murein units (tetrapeptide crosslinked tetrapeptide (A2pm->D-ala) & tetrapeptide corsslinked tetrapeptide (A2pm->D-ala)) (middle of chain)  (periplasm)
   Genes: k141_105_119 or k141_106_9 or k141_128_165 or k141_159_70 or k141_229_40 or k141_57_158